One subsystem of GCA_010120595.1 (dienerlab/2026_strain_course), a genome-scale metabolic model of an organism or community that the file does not name: 6 reactions and 5 genes.

reaction | equation | compartment | EC | gene rule | PMID
ATP:shikimate 3-phosphotransferase | ATP + Shikimate → H+ + ADP + 3-phosphoshikimate | cytosol | 2.7.1.71 | CP038020_1_1229 | -
Phosphoenolpyruvate:3-phosphoshikimate 5-O-(1-carboxyvinyl)-transferase | Phosphoenolpyruvate + 3-phosphoshikimate ⇌ Phosphate + 5-O--1-Carboxyvinyl-3-phosphoshikimate | cytosol | 2.5.1.19 | CP038020_1_1228 | -
5-O-(1-Carboxyvinyl)-3-phosphoshikimate phosphate-lyase (chorismate-forming) | 5-O--1-Carboxyvinyl-3-phosphoshikimate → Phosphate + Chorismate | cytosol | 4.2.3.5 | CP038020_1_1224 | -
Shikimate:NADP+ 3-oxidoreductase | NADP + Shikimate ⇌ H+ + NADPH + 3-Dehydroshikimate | cytosol | 1.1.1.25 | CP038020_1_1222 | -
Shikimate:NADP+ 5-oxidoreductase | NADP + Shikimate ⇌ H+ + NADPH + 5-Dehydroshikimate | cytosol | 1.1.1.25 | CP038020_1_1222 | -
3-Dehydroquinate hydro-lyase | 5-Dehydroquinate → H2O + 3-Dehydroshikimate | cytosol | 4.2.1.10 | CP038020_1_1221 | -

Genes: CP038020_1_1224, CP038020_1_1229, CP038020_1_1222, CP038020_1_1221, CP038020_1_1228

Subsystem: chorismate biosynthesis from 3-dehydroquinate